tRNA charging in an organism or community that the file does not name
Subsystem of SRR22360817_bin.27 (ParkinsonLab/Chicken_microbiome), a genome-scale metabolic model of an organism or community that the file does not name. It holds 5 reactions and 4 genes.

1. L-Isoleucine:tRNA(Ile) ligase (AMP-forming) (rxn06440_c0), EC 6.1.1.5
   ATP + L-Isoleucine + tRNA(Ile) → PPi + H+ + AMP + L-Isoleucyl-tRNA(Ile)  (cytosol)
   Genes: k141_171652_4411_6750

2. L-Tryptophan -tRNA(Trp) ligase (AMP-forming) (rxn06448_c0), EC 6.1.1.2
   ATP + L-Tryptophan + tRNA(Trp) → PPi + H+ + AMP + L-Tryptophanyl-tRNA(Trp)  (cytosol)
   Genes: k141_25460_570_1553

3. L-Valine:tRNAVal ligase (AMP-forming) (rxn06449_c0), EC 6.1.1.9
   ATP + L-Valine + tRNA(Val) ⇌ PPi + H+ + AMP + L-Valyl-tRNA(Val)  (cytosol)
   Genes: k141_171652_4411_6750

4. L-Glutamate:tRNA(Glu) ligase (AMP-forming) (rxn06937_c0), EC 6.1.1.17
   ATP + L-Glutamate + tRNA-Glu → PPi + H+ + AMP + L-Glutamyl-tRNA-Glu  (cytosol)
   Genes: k141_144963_3692_5134

5. Lysyl-tRNA synthetase (rxn08857_c0), EC 6.1.1.6
   ATP + L-Lysine + tRNA(Lys) ⇌ PPi + H+ + AMP + L-Lysine-tRNA (Lys)  (cytosol)
   Genes: k141_193977_4104_5588

Genes: k141_171652_4411_6750, k141_25460_570_1553, k141_144963_3692_5134, k141_193977_4104_5588